Iron uptake and metabolism in Pseudomonas putida KT2440
Subsystem of iJNP4SB_ME_simplified (SBGlab/PET2PHA), a genome-scale metabolic model of Pseudomonas putida KT2440. It holds 38 reactions and 33 genes.
The model file names no subsystems; reactions are grouped by the subsystem or pathway that their identifiers have in BiGG, VMH, KEGG or MetaCyc, so a group may be only a fragment of its pathway.

1. L Aspartate 3 hydroxylase
   O2 + 2_Oxoglutarate + L_Aspartate -> CO2 + Succinate + erythro 3 Hydroxy L aspartate  (cytosol)
   Genes: PP_4222

2. ferribactin synthase P putida specific
   L 2 4 Diaminobutanoate + Ornithine + L_Aspartate + Glycine + L_Serine + erythro 3 Hydroxy L aspartate + N5 hydroxy L ornithine -> 6 H2O + ferribactin Pputida KT2440 specific  (cytosol)
   Genes: PP_4219 and PP_4243 and PP_4221 and PP_4220

3. iron transport from ferric dicitrate via ABC system periplasm
   ATP [cytosol] + H2O [cytosol] + Fe III dicitrate [periplasm] -> ADP [cytosol] + H [cytosol] + Phosphate [cytosol] + Fe III dicitrate [cytosol]
   Genes: ((PP_2593 or PP_2594) and PP_2592 and PP_2591) or (PP_2417 and PP_2416 and PP_2418)

4. Ferric dicitrate chelation
   2 Citrate + Fe3 <-> Fe III dicitrate  (cytosol)
   Genes: PP_s0001

5. Ferric dicitrate reductase frxr 42
   2 Fe III dicitrate + ferredoxin reduced form 42 -> 4 Citrate + 2 Fe2 + ferredoxin oxidized form 42  (cytosol)
   Genes: PP_1638

6. ferredoxin oxidoreductase
   H + NADP+ + ferredoxin reduced form 42 <-> Nicotinamide adenine dinucleotide phosphate reduced + ferredoxin oxidized form 42  (cytosol)
   Genes: (PP_1625 and PP_1638) or (PP_1625 and PP_4646)

7. ferredoxin oxidoreductase
   H + NAD+ + ferredoxin reduced form 42 <-> Nicotinamide adenine dinucleotide reduced + ferredoxin oxidized form 42  (cytosol)
   Genes: PP_1625 and PP_4646

8. Ferric dicitrate reductase frxr 22
   Fe III dicitrate + ferredoxin oxided form 2Fe 2S -> 2 Citrate + Fe2 + ferredoxin oxided form 2Fe 2S  (cytosol)
   Genes: PP_0847 and PP_4646

9. ferredoxin oxidoreductase
   H + NADP+ + 2 ferredoxin oxided form 2Fe 2S <-> Nicotinamide adenine dinucleotide phosphate reduced + 2 ferredoxin oxided form 2Fe 2S  (cytosol)
   Genes: PP_0847 and PP_4646

10. ferredoxin oxidoreductase
   H + NAD+ + 2 ferredoxin oxided form 2Fe 2S <-> Nicotinamide adenine dinucleotide reduced + 2 ferredoxin oxided form 2Fe 2S  (cytosol)
   Genes: PP_0847 and PP_4646

11. Ferric dicitrate reductase fmn
   Reduced_FMN + 2 Fe III dicitrate -> 2 H + 4 Citrate + 2 Fe2 + FMN  (cytosol)
   Genes: PP_1638 or PP_4646

12. Ferric dicitrate reductase flxr
   Fe III dicitrate + Flavodoxin_reduced -> 2 Citrate + Fe2 + flavodoxin semi oxidized  (cytosol)
   Genes: PP_1638 and PP_4628

13. flavodoxin reductase NADPH
   Nicotinamide adenine dinucleotide phosphate reduced + 2 flavodoxin semi oxidized -> H + NADP+ + 2 Flavodoxin_reduced  (cytosol)
   Genes: PP_1638 and PP_4628

14. L ornithine 5 monooxygenase
   O2 + Nicotinamide adenine dinucleotide reduced + Ornithine -> H2O + NAD+ + N5 hydroxy L ornithine  (cytosol)
   Genes: PP_3796

15. Pyoverdine maduration I
   ferribactin Pputida KT2440 specific -> pyoverdine precursor I  (periplasm)
   Genes: PP_4214 and PP_4215 and PP_4212

16. Pyoverdine maduration 2
   pyoverdine precursor I -> Pyoverdine P putida specific  (periplasm)
   Genes: PP_4213

17. Ferrypyoverdine dissociation reduction Pputida specific
   Reduced pyrroloquinoline quinone + 2 Ferrypyoverdine P putida KT2440 specific <-> 2 H + Pyrroloquinoline_quinone + 2 Fe2 + 2 Pyoverdine P putida specific  (periplasm)

18. Ferrypyoverdine dissociation reduction
   Ferrypyoverdine <-> Fe2 + Pyoverdine  (periplasm)

19. Pyoverdine export system
   ATP [cytosol] + H2O [cytosol] + Pyoverdine [periplasm] -> ADP [cytosol] + H [cytosol] + Phosphate [cytosol] + Pyoverdine [extracellular space]
   Genes: PP_4211 and PP_4209 and PP_4210

20. Ferripyoverdine complex formation
   Fe3 + Pyoverdine <-> Ferrypyoverdine  (extracellular space)
   Genes: PP_s0001

21. Ferrypioverdine no specific Ton dependent transport
   H [periplasm] + Ferrypyoverdine [extracellular space] -> H [cytosol] + Ferrypyoverdine [periplasm]
   Genes: (PP_0669 and PP_5306 and PP_5307 and PP_5308) or (PP_4217 and PP_5306 and PP_5307 and PP_5308) or (PP_0535 and PP_5306 and PP_5307 and PP_5308)

22. Pyoverdine export system
   ATP [cytosol] + H2O [cytosol] + Pyoverdine P putida specific [periplasm] -> ADP [cytosol] + H [cytosol] + Phosphate [cytosol] + Pyoverdine P putida specific [extracellular space]
   Genes: PP_4211 and PP_4209 and PP_4210

23. Ferripyoverdine complex formation P putida KT2440 specific
   Fe3 + Pyoverdine P putida specific <-> Ferrypyoverdine P putida KT2440 specific  (extracellular space)
   Genes: PP_s0001

24. Ferrypioverdine Pputida specific Ton dependent transport
   H [periplasm] + Ferrypyoverdine P putida KT2440 specific [extracellular space] -> H [cytosol] + Ferrypyoverdine P putida KT2440 specific [periplasm]
   Genes: (PP_0669 and PP_5306 and PP_5307 and PP_5308) or (PP_4217 and PP_5306 and PP_5307 and PP_5308) or (PP_0535 and PP_5306 and PP_5307 and PP_5308)

25. carboxymycobactin reductase fadh
   FADH2 + 2 iron III chelated carboxymycobactin T R8 carbon final carbon is carboxyl group -> 2 H + FAD + 2 Fe2 + 2 carboxymycobactin T R8 carbon final carbon is carboxyl group  (cytosol)

26. carboxymycobactin secretion to periplasm
   H [periplasm] + carboxymycobactin T R8 carbon final carbon is carboxyl group [cytosol] -> H [cytosol] + carboxymycobactin T R8 carbon final carbon is carboxyl group [periplasm]

27. carboxymycobactin secretion to extracellular
   H [periplasm] + carboxymycobactin T R8 carbon final carbon is carboxyl group [periplasm] -> H [cytosol] + carboxymycobactin T R8 carbon final carbon is carboxyl group [extracellular space]

28. carboxymycobactin Fe loading reaction spontaneous
   Fe3 + carboxymycobactin T R8 carbon final carbon is carboxyl group -> iron III chelated carboxymycobactin T R8 carbon final carbon is carboxyl group  (extracellular space)
   Genes: PP_s0001

29. carboxymycobactin transport via ton system extracellular
   H [periplasm] + iron III chelated carboxymycobactin T R8 carbon final carbon is carboxyl group [extracellular space] -> H [cytosol] + iron III chelated carboxymycobactin T R8 carbon final carbon is carboxyl group [periplasm]
   Genes: PP_2590 and PP_5306 and PP_5307 and PP_5308

30. carboxymycobactin transport via ABC system periplasm
   ATP [cytosol] + H2O [cytosol] + iron III chelated carboxymycobactin T R8 carbon final carbon is carboxyl group [periplasm] -> ADP [cytosol] + H [cytosol] + Phosphate [cytosol] + iron III chelated carboxymycobactin T R8 carbon final carbon is carboxyl group [cytosol]
   Genes: ((PP_2593 or PP_2594) and PP_2592 and PP_2591) or (PP_2417 and PP_2416 and PP_2418)

31. carboxymycobactin reductase fmn
   Reduced_FMN + 2 iron III chelated carboxymycobactin T R8 carbon final carbon is carboxyl group -> 2 H + 2 Fe2 + FMN + 2 carboxymycobactin T R8 carbon final carbon is carboxyl group  (cytosol)

32. mycobactin reductase fadh
   FADH2 + 2 Iron III chelated mycobactin T -> 2 H + FAD + 2 Fe2 + 2 mycobactin_T  (cytosol)

33. mycobactin secretion to periplasm
   H [periplasm] + mycobactin_T [cytosol] -> H [cytosol] + mycobactin_T [periplasm]

34. mycobactin secretion to extracellular
   H [periplasm] + mycobactin_T [periplasm] -> H [cytosol] + mycobactin_T [extracellular space]

35. mycobactin Fe loading reaction spontaneous
   Fe3 + mycobactin_T -> Iron III chelated mycobactin T  (extracellular space)
   Genes: PP_s0001

36. mycobactin transport via ton system extracellular
   H [periplasm] + Iron III chelated mycobactin T [extracellular space] -> H [cytosol] + Iron III chelated mycobactin T [periplasm]
   Genes: PP_2590 and PP_5306 and PP_5307 and PP_5308

37. mycobactin transport via ABC system periplasm
   ATP [cytosol] + H2O [cytosol] + Iron III chelated mycobactin T [periplasm] -> ADP [cytosol] + H [cytosol] + Phosphate [cytosol] + Iron III chelated mycobactin T [cytosol]
   Genes: ((PP_2593 or PP_2594) and PP_2592 and PP_2591) or (PP_2417 and PP_2416 and PP_2418)

38. mycobactin reductase fmn
   Reduced_FMN + 2 Iron III chelated mycobactin T -> 2 H + 2 Fe2 + FMN + 2 mycobactin_T  (cytosol)

Genes: PP_4222, PP_2593, PP_2594, PP_2592, PP_2591, PP_2417, PP_2416, PP_2418, PP_s0001, PP_2590, PP_5306, PP_5307, PP_5308, PP_4219, PP_4243, PP_4221, PP_4220, PP_1638, PP_0847, PP_4646, PP_4628, PP_0669, PP_4217, PP_0535, PP_1625, PP_3796, PP_4211, PP_4209, PP_4210, PP_4214, PP_4215, PP_4212, PP_4213